One subsystem of AGORA2 Klebsiella pneumoniae NTUH K2044, a genome-scale metabolic model of Klebsiella pneumoniae NTUH K2044, version 2.01: 20 reactions and 31 genes.
Reactions are grouped by the subsystem they have in other AGORA2 strains.

reaction | equation | compartment | EC | gene rule | PMID
acetyl-CoA C-acyltransferase (butanoyl-CoA) (r) | Acetyl-CoA + Butanoyl-CoA <-> 3-Oxohexanoyl-CoA + Coenzyme A | cytoplasm | 2.3.1.16 | WP_004151639.1 or KP1_RS14635 or KP1_RS18455 or WP_012737138.1 or KP1_RS01005 or KP1_RS21220 or KP1_RS12795 or WP_014907457.1 or WP_014907683.1 or KP1_RS14635 or WP_004179693.1 or KP1_RS01005 or KP1_RS18455 or KP1_RS21220 or WP_002913358.1 or WP_002916052.1 or KP1_RS11600 or KP1_RS12795 | -
acetyl-CoA C-acyltransferase (hexanoyl-CoA) (r) | Acetyl-CoA + Hexanoyl-CoA (n-C6:0CoA) <-> 3-Oxooctanoyl-CoA + Coenzyme A | cytoplasm | 2.3.1.16 | WP_004151639.1 or KP1_RS14635 or KP1_RS21220 or KP1_RS12795 or KP1_RS18455 or WP_012737138.1 or KP1_RS01005 | -
acetyl-CoA C-acyltransferase (octanoyl-CoA) (r) | Acetyl-CoA + Octanoyl-CoA (n-C8:0CoA) <-> 3-Oxodecanoyl-CoA + Coenzyme A | cytoplasm | 2.3.1.16 | KP1_RS14635 or KP1_RS12795 or KP1_RS21220 or KP1_RS01005 or WP_012737138.1 or KP1_RS18455 or WP_004151639.1 | -
acetyl-CoA C-acyltransferase (decanoyl-CoA) (r) | Acetyl-CoA + Decanoyl-CoA (n-C10:0CoA) <-> 3-Oxododecanoyl-CoA + Coenzyme A | cytoplasm | 2.3.1.16 | KP1_RS21220 or KP1_RS12795 or KP1_RS01005 or WP_012737138.1 or KP1_RS18455 or KP1_RS14635 or WP_004151639.1 | -
acetyl-CoA C-acyltransferase (dodecanoyl-CoA) (r) | Acetyl-CoA + Dodecanoyl-CoA (n-C12:0CoA) <-> 3-Oxotetradecanoyl-CoA + Coenzyme A | cytoplasm | 2.3.1.16 | KP1_RS14635 or KP1_RS21220 or KP1_RS12795 or WP_012737138.1 or KP1_RS18455 or KP1_RS01005 or WP_004151639.1 | -
acetyl-CoA C-acyltransferase (tetradecanoyl-CoA) (r) | Acetyl-CoA + Tetradecanoyl-CoA (n-C14:0CoA) <-> 3-oxopalmitoyl-CoA(4-) + Coenzyme A | cytoplasm | 2.3.1.16 | WP_004151639.1 or KP1_RS14635 or KP1_RS21220 or KP1_RS12795 or KP1_RS18455 or WP_012737138.1 or KP1_RS01005 | -
O-Acylcarnitine acylhydrolase | Water + O-Acylcarnitine <-> R total + L-Carnitine + proton | cytoplasm | - | WP_012737230.1 or KP1_RS08150 or WP_004183458.1 | -
Acylcoa Hydrolase, Cis, Cis-11, 14-Eicosadienoyl Coenzyme A | cis,cis-11,14-eicosadienoyl-CoA + Water -> Coenzyme A + Cis,Cis-11,14-Eicosadienoic Acid + proton | cytoplasm | - | KP1_RS17775 or WP_014907188.1 | -
(13Z,16Z)-Docosadi-13,16-enoyl-CoA hydrolase | (13Z,16Z)-Docosadi-13,16-enoyl-CoA + Water <-> Coenzyme A + 13,16-Docosadienoic acid + 2 proton | cytoplasm | - | WP_014907188.1 or KP1_RS17775 | -
fatty-acyl-ACP hydrolase | Water + Octanoyl-ACP (n-C8:0ACP) -> acyl carrier protein + proton + octanoate (n-C8:0) | cytoplasm | 3.1.2.21 | WP_014907188.1 or KP1_RS17775 | -
Acetyl Coenzyme A Acp Transacylase | acyl carrier protein + Acetyl-CoA <-> Acetyl-ACP + Coenzyme A | cytoplasm | 2.3.1.38 | KP1_RS09795 and KP1_RS09815 | -
fatty-acyl-ACP hydrolase | Decanoyl-ACP (n-C10:0ACP) + Water <-> acyl carrier protein + caprate + proton | cytoplasm | - | WP_014907188.1 or KP1_RS17775 | -
Malonyl Coenzyme A-Acp Transacylase | acyl carrier protein + Malonyl-CoA <-> Coenzyme A + Malonyl-[acyl-carrier protein] | cytoplasm | 2.3.1.85 | KP1_RS09800 or KP1_RS12020 or WP_002899289.1 | -
(3S)-3-Hydroxyacyl-CoA:NAD+ oxidoreductase | (S)-3-Hydroxyacyl-CoA + Nicotinamide adenine dinucleotide <-> 3-Oxoacyl-CoA + proton + Nicotinamide adenine dinucleotide - reduced | cytoplasm | - | KP1_RS18450 or KP1_RS01010 or KP1_RS14640 | -
(S)-3-Hydroxybutanoyl-CoA:NADP+ oxidoreductase | 3-Hydroxybutanoyl-CoA + Nicotinamide adenine dinucleotide phosphate <-> Acetoacetyl-CoA + 2 proton + Nicotinamide adenine dinucleotide phosphate - reduced | cytoplasm | - | WP_004184318.1 or KP1_RS14640 | -
Palmitoyl Coenzyme A Hydrolase | clupanodonyl CoA + Water -> clupanodonic acid + Coenzyme A + proton | cytoplasm | 3.1.2.2 | WP_014907188.1 or KP1_RS17775 | -
Palmitoyl Coenzyme A Hydrolase | 11Z,14Z,17Z-Eicosatrienoyl Coenzyme A + Water -> 11,14,17-Eicosatrienoic acid + Coenzyme A + proton | cytoplasm | 3.1.2.2 | KP1_RS17775 or WP_014907188.1 | -
Palmitoyl Coenzyme A Hydrolase | adrenyl coenzyme A + Water -> adrenic acid + Coenzyme A + proton | cytoplasm | 3.1.2.2 | WP_014907188.1 or KP1_RS17775 | -
Palmitoyl-CoA:retinol O-acyltransferase | O2 + Palmitoyl-CoA (n-C16:0CoA) + All-trans-Retinol -> Retinyl Palmitate + Coenzyme A + Water | cytoplasm | - | WP_002913196.1 or WP_004185055.1 or KP1_RS18265 | -
(5-Glutamyl)-Peptide:Amino-Acid 5-Glutamyltransferase Arachidonic Acid Metabolism | Water + leukotriene C4(2-) <-> L-glutamate + Leukotriene D4 | cytoplasm | 3.4.19.14 | WP_004147725.1 | -

Subsystem: Fatty acid oxidation